AUG25_reduced_model_CF_ZeLa_P4_Bio148 (LewisLabUCSD/iCHO3K): PURINE METABOLISM
Organism: an organism or community that the file does not name
29 reactions and 29 genes.

1. ATP/AMP transport, peroxisomal
   atp c10h12n5o13p3 [cytosol] + amp c10h12n5o7p [peroxisome] <=> amp c10h12n5o7p [cytosol] + atp c10h12n5o13p3 [peroxisome]
   Genes: Slc25a17

2. Adenosine 5-monophosphate phosphohydrolase (mitochondrial), EC 3.1.3.5
   h2o + amp c10h12n5o7p => phosphate + adenosine  (mitochondrion)
   Genes: Nt5c2 or Nt5c1a or Nt5c3a or Nt5c or Nt5e or Nt5c1b or Nt5m

3. Adenosine deaminase, EC 3.5.4.4
   H+ + h2o + adenosine => ammonium + inosine  (cytosol)
   Genes: Ada

4. purine-nucleoside phosphorylase (Inosine), EC 2.4.2.1, 2.4.2.15
   phosphate + inosine <=> alpha-d-ribose 1-phosphate + hypoxanthine  (cytosol)
   Genes: Pnp

5. purine-nucleoside phosphorylase (Deoxyinosine), EC 2.4.2.1, 2.4.2.4
   phosphate + deoxyinosine <=> 2-deoxy-d-ribose 1-phosphate + hypoxanthine  (cytosol)
   Genes: Pnp

6. purine-nucleoside phosphorylase (Deoxyadenosine), EC 2.4.2.1
   phosphate + deoxyadenosine <=> adenine + 2-deoxy-d-ribose 1-phosphate  (cytosol)
   Genes: Pnp

7. purine-nucleoside phosphorylase (Deoxyguanosine), EC 2.4.2.1, 2.4.2.4
   phosphate + deoxyguanosine <=> 2-deoxy-d-ribose 1-phosphate + guanine  (cytosol)
   Genes: Pnp

8. purine-nucleoside phosphorylase (Guanosine), EC 2.4.2.1, 2.4.2.15
   phosphate + guanosine <=> alpha-d-ribose 1-phosphate + guanine  (cytosol)
   Genes: Pnp

9. Adenosine deaminase, extracellular, EC 3.5.4.4
   H+ + h2o + adenosine => ammonium + inosine  (extracellular space)
   Genes: Ada

10. glutamine phosphoribosyldiphosphate amidotransferase, EC 2.4.2.14
   h2o + l-glutamine + 5-phospho-alpha-d-ribose 1-diphosphate => diphosphate + l-glutamate(1-) + 5-phospho-beta-d-ribosylamine  (cytosol)
   Genes: Ppat

11. phosphoribosylglycinamide synthase, EC 6.3.4.13
   atp c10h12n5o13p3 + glycine + 5-phospho-beta-d-ribosylamine => H+ + phosphate + adp c10h12n5o10p2 + n1-(5-phospho-d-ribosyl)glycinamide  (cytosol)
   Genes: Gart

12. phosphoribosylglycinamide formyltransferase, EC 2.1.2.2
   10-formyltetrahydrofolate + n1-(5-phospho-d-ribosyl)glycinamide => H+ + 5,6,7,8-tetrahydrofolate + n2-formyl-n1-(5-phospho-d-ribosyl)glycinamide  (cytosol)
   Genes: Gart

13. phosphoribosylformylglycinamidine synthase, EC 6.3.5.3
   atp c10h12n5o13p3 + h2o + l-glutamine + n2-formyl-n1-(5-phospho-d-ribosyl)glycinamide => H+ + l-glutamate(1-) + phosphate + adp c10h12n5o10p2 + 2-(formamido)-n1-(5-phospho-d-ribosyl)acetamidine  (cytosol)
   Genes: Pfas

14. 2-(Formamido)-N1-(5-phosphoribosyl)acetamidine cyclo-ligase (ADP-forming) Purine metabolism EC:6.3.3.1
   atp c10h12n5o13p3 + 2-(formamido)-n1-(5-phospho-d-ribosyl)acetamidine => 2 H+ + phosphate + adp c10h12n5o10p2 + 5-amino-1-(5-phospho-d-ribosyl)imidazole  (cytosol)
   Genes: Gart

15. phosphoribosylaminoimidazole carboxylase, EC 4.1.1.21
   co2 + 5-amino-1-(5-phospho-d-ribosyl)imidazole <=> H+ + 5-amino-1-(5-phospho-d-ribosyl)imidazole-4-carboxylate  (cytosol)
   Genes: Paics

16. phosphoribosylaminoimidazolesuccinocarboxamide synthase
   l-aspartate(1-) + atp c10h12n5o13p3 + 5-amino-1-(5-phospho-d-ribosyl)imidazole-4-carboxylate <=> H+ + phosphate + adp c10h12n5o10p2 + (s)-2-[5-amino-1-(5-phospho-d-ribosyl)imidazole-4-carboxamido]succinate  (cytosol)
   Genes: Paics

17. adenylosuccinate lyase
   (s)-2-[5-amino-1-(5-phospho-d-ribosyl)imidazole-4-carboxamido]succinate => fumarate + 5-amino-1-(5-phospho-d-ribosyl)imidazole-4-carboxamide  (cytosol)
   Genes: Adsl

18. phosphoribosylaminoimidazolecarboxamide formyltransferase, EC 2.1.2.3
   5-amino-1-(5-phospho-d-ribosyl)imidazole-4-carboxamide + 10-formyltetrahydrofolate <=> 5,6,7,8-tetrahydrofolate + 5-formamido-1-(5-phospho-d-ribosyl)imidazole-4-carboxamide  (cytosol)
   Genes: Atic

19. IMP cyclohydrolase, EC 2.1.2.3, 3.5.4.10
   5-formamido-1-(5-phospho-d-ribosyl)imidazole-4-carboxamide => h2o + imp c10h11n4o8p  (cytosol)
   Genes: Atic

20. 5'-nucleotidase (IMP), EC 3.1.3.5, 3.1.3.99
   h2o + imp c10h11n4o8p => phosphate + inosine  (cytosol)
   Genes: Nt5c2 or Nt5c1b or Nt5c1a or Nt5c3a or Nt5e

21. 5'-nucleotidase (dAMP), lysosome, EC 3.1.3.5, 3.1.3.89
   h2o + damp(2-) => phosphate + 2-deoxyadenosine  (lysosome)
   Genes: Acp2 or Acp3 or Acp6 or Acp5

22. 5'-nucleotidase (AMP), lysosome, EC 3.1.3.5
   h2o + amp c10h12n5o7p => phosphate + adenosine  (lysosome)
   Genes: Acp2 or Acp3 or Acp6 or Acp5

23. 5'-nucleotidase (dGMP), lysosomal, EC 3.1.3.5, 3.1.3.89
   h2o + DGMP => phosphate + deoxyguanosine  (lysosome)
   Genes: Acp2 or Acp3 or Acp6 or Acp5

24. 5'-nucleotidase (GMP), lysosome, EC 3.1.3.5
   h2o + gmp c10h12n5o8p => phosphate + guanosine  (lysosome)
   Genes: Acp2 or Acp3 or Acp6 or Acp5

25. Pyrophosphate phosphohydrolase EC:3.6.1.1
   h2o + diphosphate => H+ + 2 phosphate  (peroxisome)
   Genes: Ppa1 or Lhpp or LOC100756805

26. AMP:pyrophosphate phosphoribosyltransferase Purine metabolism EC:2.4.2.7, EC 2.4.2.8
   diphosphate + amp c10h12n5o7p <=> adenine + 5-phospho-alpha-d-ribose 1-diphosphate  (extracellular space)
   Genes: Hprt1 and Aprt

27. Guanosine 5-triphosphate pyrophosphohydrolase Purine metabolism EC:3.6.1.19
   h2o + gtp c10h12n5o14p3 => H+ + diphosphate + gmp c10h12n5o8p  (cytosol)
   Genes: Itpa

28. xanthine dehydrogenase, EC 1.17.1.4
   h2o + NAD+ + xanthine => H+ + NADH + urate c5h4n4o3  (cytosol)
   Genes: Xdh

29. RE2888
   hydrogen peroxide + urate c5h4n4o3 <=> urea ch4n2o + alloxan  (cytosol)
   Genes: Tpo or Prdx6